One subsystem of AGORA2 Blautia luti DSM 14534, a genome-scale metabolic model of Blautia luti DSM 14534, version 2.01: 18 reactions and 21 genes.

reaction | equation | compartment | EC | gene rule | PMID
Deoxyribokinase | ATP + 2-deoxy-D-ribose -> 2-deoxy-D-ribose 5-phosphate(2-) + ADP + H+ | cytosol | 2.7.1.15 | Blautia_luti_DSM_14534.RAST.CDS.2073 | -
2-Deoxy-D-Ribose 1-Phosphate 1, 5-Phosphomutase Ec:5.4.2.7 | 2-Deoxy-D-ribose 1-phosphate <-> 2-deoxy-D-ribose 5-phosphate(2-) | cytosol | 5.4.2.7 | Blautia_luti_DSM_14534.RAST.CDS.2840 | -
2-dehydro-3-deoxy-D-gluconate-6-phosphate | 2-Dehydro-3-deoxy-D-gluconate 6-phosphate <-> Glyceraldehyde 3-phosphate + Pyruvate | cytosol | 4.1.2.14 | Blautia_luti_DSM_14534.RAST.CDS.1821 and Blautia_luti_DSM_14534.RAST.CDS.1821 | -
Transaldolase | Glyceraldehyde 3-phosphate + Sedoheptulose 7-phosphate <-> D-Erythrose 4-phosphate + D-Fructose 6-phosphate | cytosol | 2.2.1.2 | Blautia_luti_DSM_14534.RAST.CDS.3454 | -
Sedoheptulose 1,7-bisphosphate D-glyceraldehyde-3-phosphate-lyase | Sedoheptulose 1,7-bisphosphate <-> Dihydroxyacetone phosphate + D-Erythrose 4-phosphate | cytosol | 4.1.2.13 | Blautia_luti_DSM_14534.RAST.CDS.668 or Blautia_luti_DSM_14534.RAST.CDS.1505 | -
Transketolase | D-Erythrose 4-phosphate + D-xylulose 5-phosphate(2-) <-> D-Fructose 6-phosphate + Glyceraldehyde 3-phosphate | cytosol | 2.2.1.1 | Blautia_luti_DSM_14534.RAST.CDS.3452 or Blautia_luti_DSM_14534.RAST.CDS.3453 | -
Transketolase | alpha-D-Ribose 5-phosphate + D-xylulose 5-phosphate(2-) <-> Glyceraldehyde 3-phosphate + Sedoheptulose 7-phosphate | cytosol | 2.2.1.1 | Blautia_luti_DSM_14534.RAST.CDS.3452 or Blautia_luti_DSM_14534.RAST.CDS.3453 | -
ATPSedoheptulose 7-phosphate 1-phosphotransferase | ATP + Sedoheptulose 7-phosphate -> ADP + H+ + Sedoheptulose 1,7-bisphosphate | cytosol | 2.7.1.11 | Blautia_luti_DSM_14534.RAST.CDS.614 or Blautia_luti_DSM_14534.RAST.CDS.1999 or Blautia_luti_DSM_14534.RAST.CDS.3460 or Blautia_luti_DSM_14534.RAST.CDS.356 | -
6-Phosphogluconolactonase | 6-phospho-D-glucono-1,5-lactone + H2O -> 6-Phospho-D-gluconate + H+ | cytosol | 3.1.1.31 | Blautia_luti_DSM_14534.RAST.CDS.822 | -
Phosphopentomutase | alpha-D-Ribose 1-phosphate <-> alpha-D-Ribose 5-phosphate | cytosol | 5.4.2.-, 5.4.2.2, 5.4.2.7 | Blautia_luti_DSM_14534.RAST.CDS.2840 | -
Phosphoribosylpyrophosphate Synthetase | ATP + alpha-D-Ribose 5-phosphate <-> AMP + H+ + 5-Phospho-alpha-D-ribose 1-diphosphate | cytosol | 2.7.6.1 | Blautia_luti_DSM_14534.RAST.CDS.1899 or Blautia_luti_DSM_14534.RAST.CDS.3473 | -
Ribose-5-Phosphate Isomerase | alpha-D-Ribose 5-phosphate <-> D-ribulose 5-phosphate(2-) | cytosol | 5.3.1.6 | Blautia_luti_DSM_14534.RAST.CDS.652 | -
Ribulose 5-Phosphate 3-Epimerase | D-ribulose 5-phosphate(2-) <-> D-xylulose 5-phosphate(2-) | cytosol | 5.1.3.1 | Blautia_luti_DSM_14534.RAST.CDS.1398 | -
D-Xylulose 5-phosphate D-glyceraldehyde-3-phosphate-lyase | phosphate + D-xylulose 5-phosphate(2-) -> Acetyl phosphate + Glyceraldehyde 3-phosphate + H2O | cytosol | 4.1.2.22 | Blautia_luti_DSM_14534.RAST.CDS.569 | -
Ribokinase | ATP + D-ribose -> ADP + H+ + alpha-D-Ribose 5-phosphate | cytosol | 2.7.1.15 | Blautia_luti_DSM_14534.RAST.CDS.2073 | -
D-Ribulokinase | ATP + D-ribulose -> ADP + H+ + D-ribulose 5-phosphate(2-) | cytosol | 2.7.1.47 | Blautia_luti_DSM_14534.RAST.CDS.3219 | -
L-ribulokinase (L-ribulose) | ATP + L-Ribulose -> ADP + H+ + L-Ribulose 5-phosphate | cytosol | 2.7.1.16 | Blautia_luti_DSM_14534.RAST.CDS.3219 | -
Xylulokinase | ATP + D-xylulose -> ADP + H+ + D-xylulose 5-phosphate(2-) | cytosol | 2.7.1.17 | Blautia_luti_DSM_14534.RAST.CDS.3228 or Blautia_luti_DSM_14534.RAST.CDS.1507 | -

Genes: Blautia_luti_DSM_14534.RAST.CDS.2073, Blautia_luti_DSM_14534.RAST.CDS.1821, Blautia_luti_DSM_14534.RAST.CDS.668, Blautia_luti_DSM_14534.RAST.CDS.1505, Blautia_luti_DSM_14534.RAST.CDS.614, Blautia_luti_DSM_14534.RAST.CDS.1999, Blautia_luti_DSM_14534.RAST.CDS.3460, Blautia_luti_DSM_14534.RAST.CDS.356, Blautia_luti_DSM_14534.RAST.CDS.822, Blautia_luti_DSM_14534.RAST.CDS.2840, Blautia_luti_DSM_14534.RAST.CDS.1899, Blautia_luti_DSM_14534.RAST.CDS.3473, Blautia_luti_DSM_14534.RAST.CDS.3219, Blautia_luti_DSM_14534.RAST.CDS.1398, Blautia_luti_DSM_14534.RAST.CDS.652, Blautia_luti_DSM_14534.RAST.CDS.3454, Blautia_luti_DSM_14534.RAST.CDS.3452, Blautia_luti_DSM_14534.RAST.CDS.3453, Blautia_luti_DSM_14534.RAST.CDS.569, Blautia_luti_DSM_14534.RAST.CDS.3228, Blautia_luti_DSM_14534.RAST.CDS.1507

Subsystem: Pentose phosphate pathway